Biosynthesis of amino acids - Lactobacillus delbrueckii subsp. bulgaricus ATCC 11842
KEGG pathway ldb01230
Organism: Lactobacillus delbrueckii subsp. bulgaricus ATCC 11842 (Prokaryotes > Bacteria > Bacilli > Lactobacillus)
Genes are placed on KEGG's reference pathway by orthology. The organism may not use every step.
Class: Pathway map

## Glycolysis, core module involving three-carbon compounds (module M00002, complete in this genome)
1) Glycerone phosphate <=> D-Glyceraldehyde 3-phosphate. D-Glyceraldehyde 3-phosphate <=> Glycerone phosphate (R01015, EC 5.3.1.1). Catalysed by triosephosphate isomerase (TIM): tpi (Ldb0637).
2) D-Glyceraldehyde 3-phosphate <=> 3-Phospho-D-glyceroyl phosphate. D-Glyceraldehyde 3-phosphate + Orthophosphate + NAD+ <=> 3-Phospho-D-glyceroyl phosphate + NADH + H+ (R01061, EC 1.2.1.12). Catalysed by glyceraldehyde 3-phosphate dehydrogenase (phosphorylating): gap (Ldb0635).
3) 3-Phospho-D-glyceroyl phosphate <=> 3-Phospho-D-glycerate. ATP + 3-Phospho-D-glycerate <=> ADP + 3-Phospho-D-glyceroyl phosphate (R01512, EC 2.7.2.3). Catalysed by phosphoglycerate kinase: pgk (Ldb0636).
4) 3-Phospho-D-glycerate <=> 2-Phospho-D-glycerate. 2-Phospho-D-glycerate <=> 3-Phospho-D-glycerate (R01518, EC 5.4.2.11). Catalysed by 2,3-bisphosphoglycerate-dependent phosphoglycerate mutase: gpmA1 (Ldb0230), gpmA2 (Ldb1734).
5) 2-Phospho-D-glycerate <=> Phosphoenolpyruvate. 2-Phospho-D-glycerate <=> Phosphoenolpyruvate + H2O (R00658, EC 4.2.1.11). Catalysed by enolase 1/2/3: eno (Ldb1294).
6) Phosphoenolpyruvate => Pyruvate. ATP + Pyruvate <=> ADP + Phosphoenolpyruvate (R00200, EC 2.7.1.40). Catalysed by pyruvate kinase: pyk (Ldb0839).

## Threonine biosynthesis, aspartate => homoserine => threonine (module M00018, complete in this genome)
1) L-Aspartate => 4-Phospho-L-aspartate. ATP + L-Aspartate <=> ADP + 4-Phospho-L-aspartate (R00480, EC 2.7.2.4). Catalysed by aspartate kinase: ask (Ldb1349).
2) 4-Phospho-L-aspartate => L-Aspartate 4-semialdehyde. L-Aspartate 4-semialdehyde + Orthophosphate + NADP+ <=> 4-Phospho-L-aspartate + NADPH + H+ (R02291, EC 1.2.1.11). Catalysed by aspartate-semialdehyde dehydrogenase: asd (Ldb1348).
3) L-Aspartate 4-semialdehyde => L-Homoserine. L-Homoserine + NAD+ <=> L-Aspartate 4-semialdehyde + NADH + H+ (R01773, EC 1.1.1.3). Catalysed by homoserine dehydrogenase: Ldb1350. Alternatively: L-Homoserine + NADP+ <=> L-Aspartate 4-semialdehyde + NADPH + H+ (R01775, EC 1.1.1.3). Catalysed by homoserine dehydrogenase: Ldb1350.
4) L-Homoserine => O-Phospho-L-homoserine. ATP + L-Homoserine <=> ADP + O-Phospho-L-homoserine (R01771, EC 2.7.1.39). Catalysed by homoserine kinase: thrB (Ldb1760).
5) O-Phospho-L-homoserine => L-Threonine. O-Phospho-L-homoserine + H2O <=> L-Threonine + Orthophosphate (R01466, EC 4.2.3.1). Catalysed by threonine synthase: thrC (Ldb1761).

## Cysteine biosynthesis, methionine => cysteine (module M00609, partly present)
1) L-Methionine => S-Adenosyl-L-methionine. Orthophosphate + Diphosphate + S-Adenosyl-L-methionine <=> ATP + L-Methionine + H2O (R00177, EC 2.5.1.6). Catalysed by S-adenosylmethionine synthetase: metK (Ldb1575).
2) S-Adenosyl-L-methionine => S-Adenosyl-L-homocysteine. Reaction R10404. No gene is listed for this step.
3) S-Adenosyl-L-homocysteine => S-Ribosyl-L-homocysteine. S-Adenosyl-L-homocysteine + H2O <=> S-Ribosyl-L-homocysteine + Adenine (R00194, EC 3.2.2.9). Catalysed by adenosylhomocysteine nucleosidase: pfs (Ldb0752).
4) S-Ribosyl-L-homocysteine => L-Homocysteine. S-Ribosyl-L-homocysteine <=> (S)-4,5-Dihydroxypentane-2,3-dione + L-Homocysteine (R01291, EC 4.4.1.21). Catalysed by S-ribosylhomocysteine lyase: luxS (Ldb0105).
5) L-Homocysteine => L-Cystathionine. Reaction R10305. No gene is listed for this step.
6) L-Cystathionine => L-Cysteine. Reaction R01001. No gene is listed for this step.

## Formaldehyde assimilation, ribulose monophosphate pathway (module M00345, partly present)
1) D-Ribulose 5-phosphate + Formaldehyde <=> D-arabino-Hex-3-ulose 6-phosphate. Reaction R05338. No gene is listed for this step.
2) D-arabino-Hex-3-ulose 6-phosphate <=> D-Fructose 6-phosphate. Reaction R05339. No gene is listed for this step.
3) D-Fructose 6-phosphate <=> D-Fructose 1,6-bisphosphate. ATP + D-Fructose 6-phosphate <=> ADP + D-Fructose 1,6-bisphosphate (R00756, EC 2.7.1.11). Catalysed by 6-phosphofructokinase 1: pfk1 (Ldb0838); ATP-dependent phosphofructokinase / diphosphate-dependent phosphofructokinase: pfk2 (Ldb1772).
4) D-Fructose 1,6-bisphosphate <=> D-Glyceraldehyde 3-phosphate. D-Fructose 1,6-bisphosphate <=> Glycerone phosphate + D-Glyceraldehyde 3-phosphate (R01068, EC 4.1.2.13). Catalysed by fructose-bisphosphate aldolase, class II: fba (Ldb1544).

## Further reactions
3-Methyl-2-oxobutanoic acid <=> L-Valine. L-Valine + 2-Oxoglutarate <=> 3-Methyl-2-oxobutanoic acid + L-Glutamate (R01214, EC 2.6.1.42). Catalysed by branched-chain amino acid aminotransferase: ilvE (Ldb1305).
(S)-3-Methyl-2-oxopentanoic acid <=> L-Isoleucine. L-Isoleucine + 2-Oxoglutarate <=> (S)-3-Methyl-2-oxopentanoic acid + L-Glutamate (R02199, EC 2.6.1.42). Catalysed by branched-chain amino acid aminotransferase: ilvE.
N-Acetyl-L-2-amino-6-oxopimelate => N6-Acetyl-LL-2,6-diaminoheptanedioate. N6-Acetyl-LL-2,6-diaminoheptanedioate + 2-Oxoglutarate <=> N-Acetyl-L-2-amino-6-oxopimelate + L-Glutamate (R04467, EC 2.6.1.-). Catalysed by aminotransferase: Ldb0441, Ldb1263.
L-Cystathionine => L-Homocysteine. L-Cystathionine + H2O <=> L-Homocysteine + Ammonia + Pyruvate (R01286, EC 4.4.1.13). Catalysed by cysteine-S-conjugate beta-lyase: Ldb1326; cysteine-S-conjugate beta-lyase: patC (Ldb1187).
D-Xylulose 5-phosphate <=> D-Ribulose 5-phosphate. D-Ribulose 5-phosphate <=> D-Xylulose 5-phosphate (R01529, EC 5.1.3.1). Catalysed by ribulose-phosphate 3-epimerase: rpe (Ldb0530).
D-Ribulose 5-phosphate <=> D-Ribose 5-phosphate. D-Ribose 5-phosphate <=> D-Ribulose 5-phosphate (R01056, EC 5.3.1.6). Catalysed by ribose 5-phosphate isomerase A: rpiA (Ldb0531).
Chorismate <=> Prephenate (R01715, EC 5.4.99.5). Catalysed by chorismate mutase: pheB (Ldb1351).
O-Acetyl-L-serine + Hydrogen sulfide => L-Cysteine. O-Acetyl-L-serine + Hydrogen sulfide <=> L-Cysteine + Acetate (R00897, EC 2.5.1.47). Catalysed by cysteine synthase: cysK2 (Ldb1325), cysK1 (Ldb1458).
D-Ribose 5-phosphate => 5-Phospho-alpha-D-ribose 1-diphosphate. ATP + D-Ribose 5-phosphate <=> AMP + 5-Phospho-alpha-D-ribose 1-diphosphate (R01049, EC 2.7.6.1). Catalysed by ribose-phosphate pyrophosphokinase: prs2 (Ldb0180), prs1 (Ldb0350).
L-Aspartate => L-Asparagine. ATP + L-Aspartate + Ammonia <=> AMP + Diphosphate + L-Asparagine (R00483, EC 6.3.1.1). Catalysed by aspartate--ammonia ligase: asnA (Ldb1194).
L-Aspartate => L-Asparagine. ATP + L-Aspartate + L-Glutamine + H2O <=> AMP + Diphosphate + L-Asparagine + L-Glutamate (R00578, EC 6.3.5.4). Catalysed by asparagine synthase (glutamine-hydrolysing): asnB1 (Ldb0209).
L-Glutamate => L-Glutamine. ATP + L-Glutamate + Ammonia <=> ADP + Orthophosphate + L-Glutamine (R00253, EC 6.3.1.2). Catalysed by glutamine synthetase: glnA (Ldb1472).
O-Phospho-L-serine => L-Cysteine. O-Phospho-L-serine + Hydrogen sulfide <=> L-Cysteine + Orthophosphate (R07274, EC 2.5.1.47). Catalysed by cysteine synthase: cysK2, cysK1.
L-Leucine <=> 4-Methyl-2-oxopentanoate. L-Leucine + 2-Oxoglutarate <=> 4-Methyl-2-oxopentanoate + L-Glutamate (R01090, EC 2.6.1.42). Catalysed by branched-chain amino acid aminotransferase: ilvE.

## Modules complete in this genome
Glycolysis, core module involving three-carbon compounds (M00002)
PRPP biosynthesis, ribose-5P => PRPP (M00005)
Threonine biosynthesis, aspartate => homoserine => threonine (M00018)
